Cell wall biosynthesis in Escherichia hermannii NBRC 105704
Subsystem of AGORA 1.03 Escherichia hermannii NBRC 105704, a genome-scale metabolic model of Escherichia hermannii NBRC 105704. It holds 36 reactions and 28 genes.

1. R07384 (CDPEAS)
   CMP + 2 H+ + Plasmenylethanolamine <-> 1-Alkenyl-2-acylglycerol + CDP-ethanolamine(1-)  (cytosol)
   Genes: g.24323.CDS.1734

2. Ethanolamine ammonia-lyase (ETHAAL), EC 4.3.1.7
   Ethanolamine -> acetaldehyde + Ammonium  (cytosol)
   Genes: g.24323.CDS.1866 or g.24323.CDS.1313 or (g.24323.CDS.404 or g.24323.CDS.544)

3. Ethanolamine phosphorylase (ETHAP)
   Ethanolamine + phosphate -> (2-Aminoethyl)phosphonate + Hydrogen peroxide  (cytosol)
   Genes: g.24323.CDS.1826 or g.24323.CDS.2670

4. glucosamine-1-phosphate N-acetyltransferase (G1PACT), EC 2.3.1.157, 2.3.1.4
   Acetyl-CoA + D-Glucosamine 1-phosphate -> N-Acetyl-D-glucosamine 1-phosphate + CoA + H+  (cytosol)
   Genes: 1115512.3.peg.1985

5. glutamine synthetase (uaaAgld) (GLNSP1), EC 6.3.1.2
   ATP + Ammonium + Undecaprenyl-diphospho-N-acetylmuramoyl-(N-acetylglucosamine)-L-alanyl-D-glutamyl-L-lysyl-D-alanyl-D-alanine -> ADP + H+ + phosphate + Undecaprenyl-diphospho-N-acetylmuramoyl-(N-acetylglucosamine)-L-alanyl-D-glutaminyl-L-lysyl-D-alanyl-D-alanine  (cytosol)
   Genes: g.24323.CDS.2657

6. Hexadecanoyl(palmitoyl)-glycerol-3-phosphate O-acyltransferase (HDG3PACT)
   Glycerol 3-phosphate + fa6coa,Iso-C16:0 CoA Isohexadecanoyl-CoA <-> 1-hexadecanoyl-sn-glycerol 3-phosphate + CoA  (cytosol)
   Genes: g.24323.CDS.3977 or (g.24323.CDS.3244 and g.24323.CDS.1336)

7. phosphoglucosamine mutase (PGAMT), EC 5.4.2.10
   D-Glucosamine 1-phosphate <-> D-Glucosamine 6-phosphate  (cytosol)
   Genes: 1115512.3.peg.1170

8. Stearoyl-glycerol-3-phosphate O-acyltransferase (SGAT)
   Glycerol 3-phosphate + Stearoyl-CoA (n-C18:0CoA) -> 1-octadecanoyl-sn-glycerol 3-phosphate + CoA  (cytosol)
   Genes: g.24323.CDS.3977 or (g.24323.CDS.1336 and g.24323.CDS.3244)

9. Tetradecanoyl-CoA(myristoyl)-glycerol-3-phosphate O-acyltransferase (TDG3PACT)
   Glycerol 3-phosphate + Tetradecanoyl-CoA (n-C14:0CoA) <-> 1-tetradecanoyl-sn-glycerol 3-phosphate + CoA  (cytosol)
   Genes: g.24323.CDS.3977 or (g.24323.CDS.1336 and g.24323.CDS.3244)

10. dTDP-4-amino-4,6-dideoxy-D-glucose acetyltransferase (TDPADGAT), EC 2.3.1.210
   Acetyl-CoA + dTDP-4-amino-4,6-dideoxy-D-galactose -> CoA + dTDP-4-acetamido-4,6-dideoxy-D-galactose + H+  (cytosol)
   Genes: g.24323.CDS.3817

11. DTDP-4-Dehydrorhamnose 3, 5-Epimerase (TDPDRE), EC 5.1.3.13
   dTDP-4-dehydro-6-deoxy-alpha-D-glucose(2-) -> dTDP-4-dehydro-6-deoxy-L-mannose(2-)  (cytosol)
   Genes: unknown gene

12. myristoyl-lipoteichoic acid synthesis (n=24), linked, N-acetylglucosamine substituted (TECA5S140)
   Myristoyllipoteichoic acid (n=24), linked, unsubstituted + 24 UDP-N-acetyl-alpha-D-glucosamine(2-) <-> 24 H+ + Myristoyllipoteichoic acid (n=24), linked, N-acetyl-D-glucosamine + 24 UDP  (cytosol)
   Genes: g.24323.CDS.3241

13. palmitoyl-lipoteichoic acid synthesis (n=24), linked, N-acetylglucosamine substituted (TECA5S160)
   Palmitoyllipoteichoic acid (n=24), linked, unsubstituted + 24 UDP-N-acetyl-alpha-D-glucosamine(2-) <-> 24 H+ + Palmitoyllipoteichoic acid (n=24), linked, N-acetyl-D-glucosamine + 24 UDP  (cytosol)
   Genes: g.24323.CDS.3241

14. stearoyl-lipoteichoic acid synthesis (n=24), linked, N-acetylglucosamine substituted (TECA5S180)
   Stearoyllipoteichoic acid (n=24), linked, unsubstituted + 24 UDP-N-acetyl-alpha-D-glucosamine(2-) <-> 24 H+ + Stearoyllipoteichoic acid (n=24), linked, N-acetyl-D-glucosamine + 24 UDP  (cytosol)
   Genes: g.24323.CDS.3241

15. anteisopentadecanoyl-lipoteichoic acid synthesis (n=24), linked, N-acetylglucosamine substituted (TECA5SAI15)
   Anteisopentadecanoyllipoteichoic acid (n=24), linked, unsubstituted + 24 UDP-N-acetyl-alpha-D-glucosamine(2-) <-> Anteisopentadecanoyllipoteichoic acid (n=24), linked, N-acetyl-D-glucosamine + 24 H+ + 24 UDP  (cytosol)
   Genes: g.24323.CDS.3241

16. anteisoheptadecanoyl-lipoteichoic acid synthesis (n=24), linked, N-acetylglucosamine substituted (TECA5SAI17)
   Anteisoheptadecanoyllipoteichoic acid (n=24), linked, unsubstituted + 24 UDP-N-acetyl-alpha-D-glucosamine(2-) <-> Anteisoheptadecanoyllipoteichoic acid (n=24), linked, N-acetyl-D-glucosamine + 24 H+ + 24 UDP  (cytosol)
   Genes: g.24323.CDS.3241

17. isotetradecanoyl-lipoteichoic acid synthesis (n=24), linked, N-acetylglucosamine substituted (TECA5SI14)
   Isotetradecanoyllipoteichoic acid (n=24), linked, unsubstituted + 24 UDP-N-acetyl-alpha-D-glucosamine(2-) <-> 24 H+ + Isotetradecanoyllipoteichoic acid (n=24), linked, N-acetyl-D-glucosamine + 24 UDP  (cytosol)
   Genes: g.24323.CDS.3241

18. isopentadecanoyl-lipoteichoic acid synthesis (n=24), linked, N-acetylglucosamine substituted (TECA5SI15)
   Isopentadecanoyllipoteichoic acid (n=24), linked, unsubstituted + 24 UDP-N-acetyl-alpha-D-glucosamine(2-) <-> 24 H+ + Isopentadecanoyllipoteichoic acid (n=24), linked, N-acetyl-D-glucosamine + 24 UDP  (cytosol)
   Genes: g.24323.CDS.3241

19. isohexadecanoyl-lipoteichoic acid synthesis (n=24), linked, N-acetylglucosamine substituted (TECA5SI16)
   Isohexadecanoyllipoteichoic acid (n=24), linked, unsubstituted + 24 UDP-N-acetyl-alpha-D-glucosamine(2-) <-> 24 H+ + Isohexadecanoyllipoteichoic acid (n=24), linked, N-acetyl-D-glucosamine + 24 UDP  (cytosol)
   Genes: g.24323.CDS.3241

20. isoheptadecanoyl-lipoteichoic acid synthesis (n=24), linked, N-acetylglucosamine substituted (TECA5SI17)
   Isoheptadecanoyllipoteichoic acid (n=24), linked, unsubstituted + 24 UDP-N-acetyl-alpha-D-glucosamine(2-) <-> 24 H+ + Isoheptadecanoyllipoteichoic acid (n=24), linked, N-acetyl-D-glucosamine + 24 UDP  (cytosol)
   Genes: g.24323.CDS.3241

21. UDP-N-acetylenolpyruvoylglucosamine reductase (UAPGR), EC 1.3.1.98
   H+ + NADPH + UDP-N-acetyl-3-O-(1-carboxyvinyl)-D-glucosamine -> NADP+ + UDP-N-acetylmuramate  (cytosol)
   Genes: g.24323.CDS.4047

22. UDP-N-acetylmuramoyl-L-alanine synthetase (UAMAS), EC 6.3.2.8
   L-alanine + ATP + UDP-N-acetylmuramate -> ADP + H+ + phosphate + UDP-N-acetylmuramoyl-L-alanine  (cytosol)
   Genes: g.24323.CDS.1549

23. UDP-N-acetylmuramoyl-L-alanyl-D-glutamate synthetase (UAMAGS), EC 6.3.2.9
   ATP + D-Glutamate + UDP-N-acetylmuramoyl-L-alanine -> ADP + H+ + phosphate + UDP-N-acetylmuramoyl-L-alanyl-D-glutamate  (cytosol)
   Genes: g.24323.CDS.1565

24. UDP-N-acetylmuramoyl-L-alanyl-D-glutamyl-meso-2,6-diaminopimelate synthetase (UAAGDS), EC 6.3.2.13
   meso-2,6-Diaminoheptanedioate + ATP + UDP-N-acetylmuramoyl-L-alanyl-D-glutamate -> ADP + H+ + phosphate + UDP-N-acetylmuramoyl-L-alanyl-D-gamma-glutamyl-meso-2,6-diaminopimelate  (cytosol)
   Genes: g.24323.CDS.1436

25. UDP-N-acetylmuramoyl-L-alanyl-D-glutamyl-meso-2,6-diaminopimeloyl-D-alanyl-D-alanine synthetase (UGMDDS), EC 6.3.2.10
   D-Alanyl-D-alanine + ATP + UDP-N-acetylmuramoyl-L-alanyl-D-gamma-glutamyl-meso-2,6-diaminopimelate -> ADP + H+ + phosphate + UDP-N-acetylmuramoyl-L-alanyl-D-glutamyl-meso-2,6-diaminopimeloyl-D-alanyl-D-alanine  (cytosol)
   Genes: g.24323.CDS.676 or g.24323.CDS.2772 or g.24323.CDS.1276

26. phospho-N-acetylmuramoyl-pentapeptide-transferase (meso-2,6-diaminopimelate) (PAPPT3), EC 2.7.8.13
   Undecaprenyl phosphate + UDP-N-acetylmuramoyl-L-alanyl-D-glutamyl-meso-2,6-diaminopimeloyl-D-alanyl-D-alanine -> Undecaprenyl-diphospho-N-acetylmuramoyl-L-alanyl-D-glutamyl-meso-2,6-diaminopimeloyl-D-alanyl-D-alanine + UMP  (cytosol)
   Genes: g.24323.CDS.1734

27. UDP-N-acetylglucosamine-N-acetylmuramyl-(pentapeptide)pyrophosphoryl-undecaprenol N-acetylglucosamine transferase (UAGPT3), EC 2.4.1.227
   UDP-N-acetyl-alpha-D-glucosamine(2-) + Undecaprenyl-diphospho-N-acetylmuramoyl-L-alanyl-D-glutamyl-meso-2,6-diaminopimeloyl-D-alanyl-D-alanine -> H+ + Undecaprenyl-diphospho-N-acetylmuramoyl-(N-acetylglucosamine)-L-ala-D-glu-meso-2,6-diaminopimeloyl-D-ala-D-ala + UDP  (cytosol)
   Genes: g.24323.CDS.1869

28. glutamine synthetase (uaagmda) (GLNSP3), EC 6.3.1.2
   ATP + Ammonium + Undecaprenyl-diphospho-N-acetylmuramoyl-(N-acetylglucosamine)-L-ala-D-glu-meso-2,6-diaminopimeloyl-D-ala-D-ala -> ADP + H+ + phosphate + Undecaprenyl-diphospho-N-acetylmuramoyl-(N-acetylglucosamine)-L-alanyl-D-glutaminyl-meso-2,6-diaminopimeloyl-D-alanyl-D-alanine  (cytosol)
   Genes: g.24323.CDS.2657

29. Peptidoglycan subunit synthesis (PEPGLY)
   Peptidoglycan polymer (n-1 subunits) + H+ + Undecaprenyl-diphospho-N-acetylmuramoyl-(N-acetylglucosamine)-L-ala-D-glu-meso-2,6-diaminopimeloyl-D-ala-D-ala -> Peptidoglycan polymer (n subunits) + CO2 + Undecaprenyl diphosphate  (cytosol)
   Genes: g.24323.CDS.2362 or g.24323.CDS.2801

30. undecaprenyl-diphosphatase (UDCPDP)
   H2O + Undecaprenyl diphosphate -> H+ + phosphate + Undecaprenyl phosphate  (cytosol)
   Genes: g.24323.CDS.3092

31. UDP-N-acetylglucosamine:undecaprenylphosphate N-acetylglucosamine -1-phosphate transferase (ACGAMT)
   UDP-N-acetyl-alpha-D-glucosamine(2-) + Undecaprenyl phosphate -> UMP + Undecaprenyl diphospho N-acetyl-glucosamine  (cytosol)
   Genes: g.24323.CDS.3241

32. phospho-N-acetylmuramoyl-pentapeptide-transferase (gamma-glutamate) (PAPPT2), EC 2.7.8.13
   UDP-N-acetylmuramoyl-L-alanyl-gamma-D-glutamyl-L-lysyl-D-alanyl-D-alanine + Undecaprenyl phosphate -> Undecaprenyl-diphospho-N-acetylmuramoyl-L-alanyl-gamma-D-glutamyl-L-lysyl-D-alanyl-D-alanine + UMP  (cytosol)
   Genes: g.24323.CDS.1734

33. UDP-N-acetylglucosamine-N-acetylmuramyl-(pentapeptide)pyrophosphoryl-undecaprenol N-acetylglucosamine transferase (UAGPT2), EC 2.4.1.227
   Undecaprenyl-diphospho-N-acetylmuramoyl-L-alanyl-gamma-D-glutamyl-L-lysyl-D-alanyl-D-alanine + UDP-N-acetyl-alpha-D-glucosamine(2-) -> H+ + Undecaprenyl-diphospho-N-acetylmuramoyl-(N-acetylglucosamine)-L-alanyl-gamma-D-glutamyl-L-lysyl-D-alanyl-D-alanine + UDP  (cytosol)
   Genes: g.24323.CDS.1869

34. glutamine synthetase (uaaGgla) (GLNSP2), EC 6.3.1.2, 6.3.5.-
   ATP + Ammonium + Undecaprenyl-diphospho-N-acetylmuramoyl-(N-acetylglucosamine)-L-alanyl-gamma-D-glutamyl-L-lysyl-D-alanyl-D-alanine -> ADP + H+ + phosphate + Undecaprenyl-diphospho-N-acetylmuramoyl-(N-acetylglucosamine)-L-alanyl-D-isoglutaminyl-L-lysyl-D-alanyl-D-alanine  (cytosol)
   Genes: g.24323.CDS.2657

35. Undecaprenyl diphosphate synthase (UDCPDPS), EC 2.5.1, 2.5.1.31, 2.5.1.
   Farnesyl diphosphate + 8 Isopentenyl diphosphate -> 8 Diphosphate + Undecaprenyl diphosphate  (cytosol)
   Genes: g.24323.CDS.2973

36. URFGTT, EC 2.1.1.163, 2.1.1.201
   2-Octaprenyl-6-methoxy-1,4-benzoquinone + S-Adenosyl-L-methionine -> 2-Octaprenyl-3-methyl-6-methoxy-1,4-benzoquinone + S-Adenosyl-L-homocysteine + H+  (cytosol)
   Genes: g.24323.CDS.3432

Genes: g.24323.CDS.3241, g.24323.CDS.1734, g.24323.CDS.1866, g.24323.CDS.1313, g.24323.CDS.404, g.24323.CDS.544, g.24323.CDS.1826, g.24323.CDS.2670, 1115512.3.peg.1985, g.24323.CDS.2657, g.24323.CDS.3977, g.24323.CDS.3244, g.24323.CDS.1336, g.24323.CDS.2362, g.24323.CDS.2801, 1115512.3.peg.1170, g.24323.CDS.3817, g.24323.CDS.1436, g.24323.CDS.1869, g.24323.CDS.1565, g.24323.CDS.1549, g.24323.CDS.4047, g.24323.CDS.3092, g.24323.CDS.2973, g.24323.CDS.676, g.24323.CDS.2772, g.24323.CDS.1276, g.24323.CDS.3432